One subsystem of SRR9206320.asm1 (Gibbons-Lab/2021_microbiome_course_data), a genome-scale metabolic model of an organism or community that the file does not name: 156 reactions and 81 genes.
The model file names no subsystems; reactions are grouped by the subsystem or pathway that their identifiers have in BiGG, VMH, KEGG or MetaCyc, so a group may be only a fragment of its pathway.

reaction | equation | compartment | EC | gene rule | PMID
2 Phosphoglycolate transport inout via proton symport | 2-Phosphoglycolate [extracellular space] + H+ [extracellular space] <-> 2-Phosphoglycolate [cytosol] + H+ [cytosol] | several | - | - | -
3  AMP transport inout via proton symport | 3 AMP [extracellular space] + H+ [extracellular space] -> 3 AMP [cytosol] + H+ [cytosol] | several | - | - | -
3  CMP transport in via proton symport | 3 CMP [extracellular space] + H+ [extracellular space] -> 3 CMP [cytosol] + H+ [cytosol] | several | - | - | -
3 methylbutanoic acid transport H symport | 3 methylbutanoic acid [cytosol] + H+ [cytosol] <-> 3 methylbutanoic acid [extracellular space] + H+ [extracellular space] | several | - | - | -
3  UMP transport in via proton symport | 3 UMP [extracellular space] + H+ [extracellular space] -> 3 UMP [cytosol] + H+ [cytosol] | several | - | - | -
MNXR68734 | 4-Hydroxy-benzyl alcohol [extracellular space] <-> 4-Hydroxy-benzyl alcohol [cytosol] | several | - | - | -
Trans-4-Hydroxy-L-proline transport (transport mechanism unknown - evidence from biolog data) | Trans 4 Hydroxy L proline [extracellular space] <-> Trans 4 Hydroxy L proline [cytosol] | several | - | - | -
5-Dehydro-D-gluconate transport (transport mechanism unknown - evidence from biolog data) | 5-Dehydro-D-gluconate [extracellular space] <-> 5-Dehydro-D-gluconate [cytosol] | several | - | - | -
5 Methylthio D ribose transport inout via proton symport | 5-Methylthio-D-ribose [extracellular space] + H+ [extracellular space] -> 5-Methylthio-D-ribose [cytosol] + H+ [cytosol] | several | - | - | -
Dipeptide transport via ABC system ala-gln | Ala-Gln [extracellular space] + ATP [cytosol] + H2O [cytosol] -> ADP [cytosol] + Ala-Gln [cytosol] + H+ [cytosol] + Phosphate [cytosol] | several | - | k141_45_25 | -
Dipeptide transport via ABC system ala-gly | L-alanylglycine [extracellular space] + ATP [cytosol] + H2O [cytosol] -> ADP [cytosol] + L-alanylglycine [cytosol] + H+ [cytosol] + Phosphate [cytosol] | several | - | k141_45_25 | -
Dipeptide transport via ABC system ala-his | Ala-His [extracellular space] + ATP [cytosol] + H2O [cytosol] -> ADP [cytosol] + Ala-His [cytosol] + H+ [cytosol] + Phosphate [cytosol] | several | - | k141_45_25 | -
Dipeptide transport via ABC system ala-leu | Ala-Leu [extracellular space] + ATP [cytosol] + H2O [cytosol] -> ADP [cytosol] + Ala-Leu [cytosol] + H+ [cytosol] + Phosphate [cytosol] | several | - | k141_45_25 | -
Dipeptide transport via ABC system ala-thr | Ala-L-Thr-L [extracellular space] + ATP [cytosol] + H2O [cytosol] -> ADP [cytosol] + Ala-L-Thr-L [cytosol] + H+ [cytosol] + Phosphate [cytosol] | several | - | k141_45_25 | -
L-alanine transport via ABC system | L-Alanine [extracellular space] + ATP [cytosol] + H2O [cytosol] -> ADP [cytosol] + L-Alanine [cytosol] + H+ [cytosol] + Phosphate [cytosol] | several | - | k141_175_16 or k141_187_78 or k141_8_10 or k141_93_16 | -
L-arabinose transport via proton symport | L-Arabinose [extracellular space] + H+ [extracellular space] -> L-Arabinose [cytosol] + H+ [cytosol] | several | - | k141_134_37 or k141_195_66 | -
L asparagine reversible transport via proton symport | L-Asparagine [extracellular space] + H+ [extracellular space] -> L-Asparagine [cytosol] + H+ [cytosol] | several | - | k141_192_13 | -
L-aspartate transport via ABC system | L-Aspartate [extracellular space] + ATP [cytosol] + H2O [cytosol] -> ADP [cytosol] + L-Aspartate [cytosol] + H+ [cytosol] + Phosphate [cytosol] | several | 3.6.3.21 | k141_175_16 or k141_187_78 or k141_8_8 or k141_93_16 | -
L aspartate reversible transport via proton symport | L-Aspartate [extracellular space] + H+ [extracellular space] -> L-Aspartate [cytosol] + H+ [cytosol] | several | - | k141_192_13 | -
Biotin ABC transporter | ATP [cytosol] + Biotin [extracellular space] + H2O [cytosol] -> ADP [cytosol] + Biotin [cytosol] + H+ [cytosol] + Phosphate [cytosol] | several | - | k141_42_22 | -
Calcium efflux  via ABC system | ATP [cytosol] + Calcium [cytosol] + H2O [cytosol] -> ADP [cytosol] + Calcium [extracellular space] + H+ [cytosol] + Phosphate [cytosol] | several | 3.6.3.8 | k141_134_18 | -
Cadmium transport out via ABC system | ATP [cytosol] + Cadmium [cytosol] + H2O [cytosol] -> ADP [cytosol] + Cadmium [extracellular space] + H+ [cytosol] + Phosphate [cytosol] | several | 3.6.3.3, 3.6.3.46 | k141_131_6 or k141_177_18 or k141_9_69 | -
Cellobiose transport via ATP transporter | ATP [cytosol] + Cellobiose [extracellular space] + H2O [cytosol] -> ADP [cytosol] + Cellobiose [cytosol] + H+ [cytosol] + Phosphate [cytosol] | several | - | k141_5_11 | -
Choline sulfate transport in via ABC system | ATP [cytosol] + Choline sulfate [extracellular space] + H2O [cytosol] -> ADP [cytosol] + Choline sulfate [cytosol] + H+ [cytosol] + Phosphate [cytosol] | several | - | k141_211_32 | -
COAt | CoA [extracellular space] <-> CoA [cytosol] | several | - | - | -
L-carnitine transport via ABC system | ATP [cytosol] + L-Carnitine [extracellular space] + H2O [cytosol] -> ADP [cytosol] + L-Carnitine [cytosol] + H+ [cytosol] + Phosphate [cytosol] | several | - | k141_211_32 | -
L-cysteine transport via ABC system | ATP [cytosol] + L-Cysteine [extracellular space] + H2O [cytosol] -> ADP [cytosol] + L-Cysteine [cytosol] + H+ [cytosol] + Phosphate [cytosol] | several | 3.6.3.21 | k141_175_16 or k141_187_78 or k141_84_68 or k141_93_16 | -
Major Facilitator(MFS) TCDB:2.A.1.14.6 | Chloride [extracellular space] <-> Chloride [cytosol] | several | - | k141_246_28 | -
Dodecanoate transport via proton symport | Dodecanoate (n-C12:0) [periplasm] + H+ [periplasm] -> Dodecanoate (n-C12:0) [cytosol] + H+ [cytosol] | several | - | - | -
Dextrin transport in via proton symport | Dextrin [extracellular space] + H+ [extracellular space] -> Dextrin [cytosol] + H+ [cytosol] | several | - | - | -
Dipeptide transport via ABC system  ala asp | Ala L asp L [extracellular space] + ATP [cytosol] + H2O [cytosol] -> ADP [cytosol] + Ala L asp L [cytosol] + H+ [cytosol] + Phosphate [cytosol] | several | - | k141_45_25 | -
Dipeptide transport via ABC system  gly glu | ATP [cytosol] + Gly glu L [extracellular space] + H2O [cytosol] -> ADP [cytosol] + Gly glu L [cytosol] + H+ [cytosol] + Phosphate [cytosol] | several | - | k141_45_25 | -
Dipeptide transport via ABC system  met ala | ATP [cytosol] + H2O [cytosol] + Met L ala L C8H16N2O3S [extracellular space] -> ADP [cytosol] + H+ [cytosol] + Met L ala L C8H16N2O3S [cytosol] + Phosphate [cytosol] | several | - | k141_45_25 | -
Dipeptide transport via ABC system  gly asp | ATP [cytosol] + Gly asp L [extracellular space] + H2O [cytosol] -> ADP [cytosol] + Gly asp L [cytosol] + H+ [cytosol] + Phosphate [cytosol] | several | - | k141_45_25 | -
Dipeptide transport via ABC system  gly pro L | ATP [cytosol] + Gly pro L C7H12N2O3 [extracellular space] + H2O [cytosol] -> ADP [cytosol] + Gly pro L C7H12N2O3 [cytosol] + H+ [cytosol] + Phosphate [cytosol] | several | - | k141_45_25 | -
Dipeptide transport via ABC system  cgly | ATP [cytosol] + Cys Gly [extracellular space] + H2O [cytosol] -> ADP [cytosol] + Cys Gly [cytosol] + H+ [cytosol] + Phosphate [cytosol] | several | - | k141_45_25 | -
Dipeptide transport via ABC system  ala glu | Ala L glu L [extracellular space] + ATP [cytosol] + H2O [cytosol] -> ADP [cytosol] + Ala L glu L [cytosol] + H+ [cytosol] + Phosphate [cytosol] | several | - | k141_45_25 | -
Dipeptide transport via ABC system  gly asn | ATP [cytosol] + Gly asn L [extracellular space] + H2O [cytosol] -> ADP [cytosol] + Gly asn L [cytosol] + H+ [cytosol] + Phosphate [cytosol] | several | - | k141_45_25 | -
5-Deoxy-D-ribose transport by diffusion | 5'-deoxyribose [cytosol] -> 5'-deoxyribose [extracellular space] | several | - | - | -
1-deoxy-d-xyluose transport | 1-deoxy-D-xylulose [extracellular space] <-> 1-deoxy-D-xylulose [periplasm] | several | - | - | -
Iron (II) transport via ABC system | ATP [cytosol] + Fe2+ [extracellular space] + H2O [cytosol] -> ADP [cytosol] + Fe2+ [cytosol] + H+ [cytosol] + Phosphate [cytosol] | several | - | k141_124_6 or k141_45_37 or k141_45_38 or k141_95_7 or (k141_45_37 and k141_45_38) | -
Iron (III) transport via ABC system | ATP [cytosol] + Iron (Fe3+) [extracellular space] + H2O [cytosol] -> ADP [cytosol] + Iron (Fe3+) [cytosol] + H+ [cytosol] + Phosphate [cytosol] | several | 3.6.3.30 | k141_136_25 or k141_21_11 or k141_45_37 or k141_45_38 or k141_5_11 or (k141_45_37 and k141_45_38) or (k141_45_38 and k141_5_11) | -
Iron  III  dicitrate transport via ABC system | ATP [cytosol] + 2 Citrate [extracellular space] + Iron (Fe3+) [extracellular space] + H2O [cytosol] -> ADP [cytosol] + 2 Citrate [cytosol] + Iron (Fe3+) [cytosol] + H+ [cytosol] + Phosphate [cytosol] | several | - | k141_125_44 or k141_130_12 or k141_42_45 or k141_45_37 or (k141_130_12 and k141_45_38) or (k141_45_37 and k141_45_38) | -
D-fructose transport in via proton symport (periplasm) | D-Fructose [periplasm] + H+ [periplasm] -> D-Fructose [cytosol] + H+ [cytosol] | several | - | k141_118_4 | -
D-galactonate transport via proton symport, reversible | D-Galactonate [extracellular space] + H+ [extracellular space] -> D-Galactonate [cytosol] + H+ [cytosol] | several | - | k141_40_62 | -
Galactarate transport in via proton symport | D Galactarate [extracellular space] + H+ [extracellular space] -> D Galactarate [cytosol] + H+ [cytosol] | several | - | - | -
D-galacturonate transport via proton symport, reversible | D-Galacturonate [extracellular space] + H+ [extracellular space] -> D-Galacturonate [cytosol] + H+ [cytosol] | several | - | k141_195_40 | -
D galactose transport in via proton symport | D-Galactose [extracellular space] + H+ [extracellular space] -> D-Galactose [cytosol] + H+ [cytosol] | several | - | k141_134_37 or k141_193_19 or k141_195_66 | -
D-gluconate transport via proton symport, reversible | D-Gluconate [extracellular space] + H+ [extracellular space] -> D-Gluconate [cytosol] + H+ [cytosol] | several | - | k141_167_77 | -
D-glucuronate transport via proton symport, reversible | D-Glucuronate [extracellular space] + H+ [extracellular space] -> D-Glucuronate [cytosol] + H+ [cytosol] | several | - | k141_195_40 | -
L-glutamine transport via ABC system | ATP [cytosol] + L-Glutamine [extracellular space] + H2O [cytosol] -> ADP [cytosol] + L-Glutamine [cytosol] + H+ [cytosol] + Phosphate [cytosol] | several | 3.6.3.21 | k141_175_16 or k141_187_78 or k141_30_3 or k141_84_68 or k141_93_16 | -
Glucan transport via ATP transporter | ATP [cytosol] + Beta-1,3/1,4-glucan (Barley, n=6, Glc beta1->3,4 Glc) [extracellular space] + H2O [cytosol] -> ADP [cytosol] + Beta-1,3/1,4-glucan (Barley, n=6, Glc beta1->3,4 Glc) [cytosol] + H+ [cytosol] + Phosphate [cytosol] | several | - | k141_149_30 | -
Glucan transport via ATP transporter | ATP [cytosol] + Beta-1,3/1,4-glucan (Barley, n=4, Glc beta1->3,4 Glc) [extracellular space] + H2O [cytosol] -> ADP [cytosol] + Beta-1,3/1,4-glucan (Barley, n=4, Glc beta1->3,4 Glc) [cytosol] + H+ [cytosol] + Phosphate [cytosol] | several | - | k141_149_30 | -
L-glutamate transport via ABC system | ATP [cytosol] + L-Glutamate [extracellular space] + H2O [cytosol] -> ADP [cytosol] + L-Glutamate [cytosol] + H+ [cytosol] + Phosphate [cytosol] | several | 3.6.3.21 | k141_175_16 or k141_187_78 or k141_84_68 or k141_8_8 or k141_93_16 | -
Glycine betaine transport via ABC system | ATP [cytosol] + Glycine betaine [extracellular space] + H2O [cytosol] -> ADP [cytosol] + Glycine betaine [cytosol] + H+ [cytosol] + Phosphate [cytosol] | several | - | k141_211_32 or (k141_171_12 and k141_211_32) or (k141_211_31 and k141_211_32) or (k141_211_30 and k141_211_31 and k141_211_32) | -
Glycerol-3-phosphate : phosphate antiporter | Glycerol 3-phosphate [extracellular space] + Phosphate [cytosol] -> Glycerol 3-phosphate [cytosol] + Phosphate [extracellular space] | several | - | k141_40_62 | -
Gly-Cys ABC transporters | ATP [cytosol] + Gly-Cys [extracellular space] + H2O [cytosol] -> ADP [cytosol] + Gly-Cys [cytosol] + Phosphate [cytosol] | several | - | k141_45_25 | -
Dipeptide transport via ABC system gly-gln | ATP [cytosol] + Gly-Gln [extracellular space] + H2O [cytosol] -> ADP [cytosol] + Gly-Gln [cytosol] + H+ [cytosol] + Phosphate [cytosol] | several | - | k141_45_25 | -
Tripeptide transport | ATP [cytosol] + Glycine-glycine-glutamine tripeptide [extracellular space] + H2O [cytosol] -> ADP [cytosol] + Glycine-glycine-glutamine tripeptide [cytosol] + H+ [cytosol] + Phosphate [cytosol] | several | - | k141_45_25 | -
Gly-Leu ABC transporters | ATP [cytosol] + Gly-Leu [extracellular space] + H2O [cytosol] -> ADP [cytosol] + Gly-Leu [cytosol] + Phosphate [cytosol] | several | - | k141_45_25 | -
Dipeptide transport via ABC system gly-met | ATP [cytosol] + Gly-Met [extracellular space] + H2O [cytosol] -> ADP [cytosol] + Gly-Met [cytosol] + H+ [cytosol] + Phosphate [cytosol] | several | - | k141_45_25 | -
Gly-Phe ABC transporters | ATP [cytosol] + Gly-Phe [extracellular space] + H2O [cytosol] -> ADP [cytosol] + Gly-Phe [cytosol] + Phosphate [cytosol] | several | - | k141_45_25 | -
Gly-Try ABC transporters | ATP [cytosol] + Gly-Tyr [extracellular space] + H2O [cytosol] -> ADP [cytosol] + Gly-Tyr [cytosol] + Phosphate [cytosol] | several | - | k141_45_25 | -
Glycine transport via ABC system | ATP [cytosol] + Glycine [periplasm] + H2O [cytosol] -> ADP [cytosol] + Glycine [cytosol] + H+ [cytosol] + Phosphate [cytosol] | several | - | k141_130_12 or k141_187_78 | -
Glutathione transport | ATP [cytosol] + Reduced glutathione [extracellular space] + H2O [cytosol] -> ADP [cytosol] + Reduced glutathione [cytosol] + H+ [cytosol] + Phosphate [cytosol] | several | - | k141_187_78 or k141_84_68 | -
H2s transport (diffusion) | Hydrogen sulfide [cytosol] <-> Hydrogen sulfide [extracellular space] | several | - | none (spontaneous) | -
Bicarbonate transport via ABC | ATP [cytosol] + H2O [cytosol] + Bicarbonate [extracellular space] -> ADP [cytosol] + H+ [cytosol] + Bicarbonate [cytosol] + Phosphate [cytosol] | several | - | k141_149_30 | -
Heme transport via ABC system | ATP [cytosol] + H2O [cytosol] + Protoheme [extracellular space] -> ADP [cytosol] + H+ [cytosol] + Protoheme [cytosol] + Phosphate [cytosol] | several | 3.6.3.41 | k141_45_38 | -
L-histidine transport via ABC system | ATP [cytosol] + H2O [cytosol] + L-Histidine [extracellular space] -> ADP [cytosol] + H+ [cytosol] + L-Histidine [cytosol] + Phosphate [cytosol] | several | 3.6.3.21 | k141_175_16 or k141_187_78 or k141_8_8 or k141_93_16 | -
Hydroxymethl pyrimidine phosphate ABC transport | 4-Amino-5-hydroxymethyl-2-methylpyrimidine [extracellular space] + ATP [cytosol] + H2O [cytosol] -> 4-Amino-5-hydroxymethyl-2-methylpyrimidine [cytosol] + ADP [cytosol] + H+ [cytosol] + Phosphate [cytosol] | several | - | k141_149_30 or k141_211_22 | -
Na+/succinate symporter | Sodium [extracellular space] + Succinate [extracellular space] -> Sodium [cytosol] + Succinate [cytosol] | several | - | k141_164_20 | -
Ydroxyphenylacetate transport in via proton symporter | 4-Hydroxyphenylacetate [extracellular space] + H+ [extracellular space] -> 4-Hydroxyphenylacetate [cytosol] + H+ [cytosol] | several | - | - | -
L-isoleucine transport via ABC system | ATP [cytosol] + H2O [cytosol] + L-Isoleucine [extracellular space] -> ADP [cytosol] + H+ [cytosol] + L-Isoleucine [cytosol] + Phosphate [cytosol] | several | - | k141_175_16 or k141_187_78 or k141_8_10 or k141_93_16 | -
Inositol transport in via ABC transport | ATP [cytosol] + H2O [cytosol] + Myo-Inositol [extracellular space] -> ADP [cytosol] + H+ [cytosol] + Myo-Inositol [cytosol] + Phosphate [cytosol] | several | - | k141_161_39 | -
Inositol transport in via proton symport | H+ [extracellular space] + Myo-Inositol [extracellular space] -> H+ [cytosol] + Myo-Inositol [cytosol] | several | - | k141_149_107 | -
LACLt2 | L-Lactate [extracellular space] <-> L-Lactate [cytosol] | several | - | k141_171_150 | -
Cysteate transport via ABC system | L-Cysteate [extracellular space] + ATP [cytosol] + H2O [cytosol] -> L-Cysteate [cytosol] + ADP [cytosol] + H+ [cytosol] + Phosphate [cytosol] | several | - | k141_144_28 | -
L-leucine transport via ABC system | ATP [cytosol] + H2O [cytosol] + L-Leucine [extracellular space] -> ADP [cytosol] + H+ [cytosol] + L-Leucine [cytosol] + Phosphate [cytosol] | several | - | k141_175_16 or k141_187_78 or k141_8_10 or k141_93_16 | -
L-leucine transport in via sodium symport | L-Leucine [periplasm] + Sodium [periplasm] <-> L-Leucine [cytosol] + Sodium [cytosol] | several | - | - | -
Laminoribiose transport via ABC-transporter | ATP [cytosol] + H2O [cytosol] + Laminaribiose [extracellular space] -> ADP [cytosol] + H+ [cytosol] + Laminaribiose [cytosol] + Phosphate [cytosol] | several | - | k141_5_11 | -
Tripeptide transport | ATP [cytosol] + H2O [cytosol] + Lysine-glutamine-glycine tripeptide [extracellular space] -> ADP [cytosol] + H+ [cytosol] + Lysine-glutamine-glycine tripeptide [cytosol] + Phosphate [cytosol] | several | - | k141_45_25 | -
D-Malate transport (transport mechanism unknown - evidence from biolog data) | D-Malate [extracellular space] <-> D-Malate [cytosol] | several | - | - | -
L malate reversible transport via proton symport | H+ [extracellular space] + L-Malate [extracellular space] -> H+ [cytosol] + L-Malate [cytosol] | several | - | k141_192_13 | -
Namalate symporter | L-Malate [extracellular space] + Sodium [extracellular space] -> L-Malate [cytosol] + Sodium [cytosol] | several | - | k141_164_20 | -
Mannotetraose transport via ABC transporter | ATP [cytosol] + H2O [cytosol] + Mannotetraose [extracellular space] -> ADP [cytosol] + H+ [cytosol] + Mannotetraose [cytosol] + Phosphate [cytosol] | several | - | - | -
Melibiose transport (transport mechanism unknown - evidence from biolog data) | Melibiose [extracellular space] <-> Melibiose [cytosol] | several | - | - | -
L methionine R oxide transport via ABC system | ATP [cytosol] + H2O [cytosol] + L methionine R oxide [extracellular space] -> ADP [cytosol] + H+ [cytosol] + L methionine R oxide [cytosol] + Phosphate [cytosol] | several | - | k141_187_78 or k141_211_32 | -
L methionine S oxide transport via ABC system | ATP [cytosol] + H2O [cytosol] + L Methionine S oxide [extracellular space] -> ADP [cytosol] + H+ [cytosol] + L Methionine S oxide [cytosol] + Phosphate [cytosol] | several | - | k141_187_78 or k141_211_32 | -
L-methionine transport via ABC system | ATP [cytosol] + H2O [cytosol] + L-Methionine [extracellular space] -> ADP [cytosol] + H+ [cytosol] + L-Methionine [cytosol] + Phosphate [cytosol] | several | - | k141_171_12 or k141_175_16 or k141_187_78 or k141_211_32 or k141_25_20 or k141_93_16 | -
Na+/fumarate symporter | Fumarate [extracellular space] + Sodium [extracellular space] -> Fumarate [cytosol] + Sodium [cytosol] | several | - | k141_164_20 | -
Methanesulfonate transport via ABC system | ATP [cytosol] + H2O [cytosol] + Methanesulfonate [extracellular space] -> ADP [cytosol] + H+ [cytosol] + Methanesulfonate [cytosol] + Phosphate [cytosol] | several | - | k141_144_28 | -
NADH: quinone oxidoreductas, NQR-type | 4 H+ [cytosol] + Sodium [cytosol] + NADH [cytosol] + Ubiquinone-8 [cytosol] -> 3 H+ [periplasm] + Sodium [periplasm] + NAD+ [cytosol] + Ubiquinol-8 [cytosol] | several | - | k141_9_90 and k141_9_91 and k141_9_92 and k141_9_94 | -
Potassium/sodium symport system (periplasm) | Potassium [periplasm] + Sodium [periplasm] -> Potassium [cytosol] + Sodium [cytosol] | several | - | k141_148_24 | -
Potassium transport via uniport (facilitated diffusion) | Potassium [extracellular space] <-> Potassium [cytosol] | several | - | k141_221_36 | -
NAKtr | Potassium [cytosol] + Sodium [extracellular space] -> Potassium [extracellular space] + Sodium [cytosol] | several | - | k141_52_36 | -
Potassium ABC transporter | ATP [cytosol] + H2O [cytosol] + Potassium [extracellular space] -> ADP [cytosol] + H+ [cytosol] + Potassium [cytosol] + Phosphate [cytosol] | several | 3.6.3.10, 3.6.3.12 | k141_140_12 or k141_140_13 or k141_210_1 or (k141_140_12 and k141_140_13) or (k141_140_12 and k141_140_13 and k141_140_14) | -
Sodium proton antiporter (H:NA is 2) | 2 H+ [extracellular space] + Sodium [cytosol] -> 2 H+ [cytosol] + Sodium [extracellular space] | several | - | k141_195_59 or k141_84_70 | -
Ammonia ireversible transport (periplasm) | H+ [periplasm] + Ammonium [periplasm] -> H+ [cytosol] + Ammonium [cytosol] | several | - | k141_16_6 | -
OXAt_1 | Oxalate [extracellular space] <-> Oxalate [cytosol] | several | - | - | -
PIMEtr | Pimelate [extracellular space] -> Pimelate [cytosol] | several | - | - | -
Phosphate transport via ABC system | ATP [cytosol] + H2O [cytosol] + Phosphate [extracellular space] -> ADP [cytosol] + H+ [cytosol] + 2 Phosphate [cytosol] | several | 3.6.3.27 | k141_171_164 or k141_255_29 or k141_255_30 or k141_255_31 or (k141_255_29 and k141_255_30) or (k141_255_29 and k141_255_31) or (k141_255_29 and k141_255_30 and k141_255_31) or (k141_255_29 and k141_255_30 and k141_255_32) or (k141_255_29 and k141_255_31 and k141_255_32) or (k141_255_29 and k141_255_30 and k141_255_31 and k141_255_32) | -
Phosphate transport in/out via three Na+ symporter | 3 Sodium [extracellular space] + Phosphate [extracellular space] -> 3 Sodium [cytosol] + Phosphate [cytosol] | several | - | k141_134_15 | -
Inorganic diphosphatase (sodium translocation) | H2O [cytosol] + Sodium [cytosol] + Diphosphate [cytosol] -> H+ [cytosol] + Sodium [extracellular space] + 2 Phosphate [cytosol] | several | - | k141_177_19 | -
Diphosphate transport in via ABC system | ATP [cytosol] + H2O [cytosol] + Diphosphate [extracellular space] -> ADP [cytosol] + H+ [cytosol] + Phosphate [cytosol] + Diphosphate [cytosol] | several | - | k141_255_29 and k141_255_31 and k141_255_32 | -
Diphosphate transporter, | H+ [extracellular space] + Diphosphate [extracellular space] -> H+ [cytosol] + Diphosphate [cytosol] | several | - | k141_171_164 | -
L-proline transport via ABC system | ATP [cytosol] + H2O [cytosol] + L-Proline [extracellular space] -> ADP [cytosol] + H+ [cytosol] + Phosphate [cytosol] + L-Proline [cytosol] | several | - | k141_15_33 or k141_175_16 or k141_187_78 or k141_211_32 or k141_93_16 or (k141_211_31 and k141_211_32) or (k141_211_30 and k141_211_31 and k141_211_32) | -
Putrescine transport via ABC system | ATP [cytosol] + H2O [cytosol] + Putrescine [extracellular space] -> ADP [cytosol] + H+ [cytosol] + Phosphate [cytosol] + Putrescine [cytosol] | several | 3.6.3.31 | k141_21_11 or (k141_21_11 and k141_21_12) or (k141_21_11 and k141_21_13) or (k141_21_11 and k141_21_13 and k141_21_14) or (k141_21_11 and k141_21_12 and k141_21_13 and k141_21_14) | -
Raffinose transport in via proton symport | H+ [extracellular space] + Raffinose [extracellular space] -> H+ [cytosol] + Raffinose [cytosol] | several | - | - | -
Riboflavin transport in via proton symport | H+ [extracellular space] + Riboflavin C17H20N4O6 [extracellular space] -> H+ [cytosol] + Riboflavin C17H20N4O6 [cytosol] | several | - | k141_42_22 | -
SALCt | Salicylate [extracellular space] <-> Salicylate [cytosol] | several | - | - | -
Tripeptide transport | ATP [cytosol] + H2O [cytosol] + Serine-glutamine-glycine tripeptide [extracellular space] -> ADP [cytosol] + H+ [cytosol] + Phosphate [cytosol] + Serine-glutamine-glycine tripeptide [cytosol] | several | - | k141_45_25 | -
L-serine transport via ABC system (periplasm) | ATP [cytosol] + H2O [cytosol] + L-Serine [periplasm] -> ADP [cytosol] + H+ [cytosol] + Phosphate [cytosol] + L-Serine [cytosol] | several | - | k141_130_12 | -
SKMt2 | H+ [extracellular space] + Shikimate [extracellular space] -> H+ [cytosol] + Shikimate [cytosol] | several | - | - | -
Siderophore Mediated Iron Acquisition: Staphyloferrin A transport via ABC | ATP [cytosol] + H2O [cytosol] + Iron bound extracellular staphyloferrin B [extracellular space] -> ADP [cytosol] + Fe2+ [cytosol] + H+ [cytosol] + Phosphate [cytosol] + Staphyloferrin B [cytosol] | several | - | k141_45_37 | -
STFRNBt | Staphyloferrin B [cytosol] -> Staphyloferrin B [extracellular space] | several | - | - | -
Siderophore Mediated Iron Acquisition: Staphyloferrin B transport via ABC | ATP [cytosol] + H2O [cytosol] + Iron bound extracellular staphyloferrin A [extracellular space] -> ADP [cytosol] + Fe2+ [cytosol] + H+ [cytosol] + Phosphate [cytosol] + Staphyloferrin A [cytosol] | several | - | k141_45_37 and k141_45_38 | -
Siderophore Mediated Iron Acquisition: Staphyloferrin A export | ATP [cytosol] + H2O [cytosol] + Staphyloferrin A [cytosol] -> ADP [cytosol] + H+ [cytosol] + Phosphate [cytosol] + Staphyloferrin A [extracellular space] | several | - | k141_45_37 | -
Sulfate transport in via proton symport | H+ [extracellular space] + Sulfate [extracellular space] -> H+ [cytosol] + Sulfate [cytosol] | several | - | k141_40_8 | -
Spermidine transport via ABC system | ATP [cytosol] + H2O [cytosol] + Spermidine [extracellular space] -> ADP [cytosol] + H+ [cytosol] + Phosphate [cytosol] + Spermidine [cytosol] | several | 3.6.3.31 | k141_21_11 or k141_21_13 or (k141_21_11 and k141_21_12) or (k141_21_11 and k141_21_13) or (k141_21_11 and k141_21_13 and k141_21_14) or (k141_21_11 and k141_21_12 and k141_21_13 and k141_21_14) | -
Sulfate transport via ABC system | ATP [cytosol] + H2O [cytosol] + Sulfate [extracellular space] -> ADP [cytosol] + H+ [cytosol] + Phosphate [cytosol] + Sulfate [cytosol] | several | 3.6.3.25 | k141_40_8 or k141_45_37 or k141_8_8 | -
Sulfur diffusion | Sulfur [extracellular space] <-> Sulfur [cytosol] | several | - | none (spontaneous) | -
D-tartrate transport (transport mechanism unknown - evidence from biolog data) | D-tartrate [extracellular space] <-> D-tartrate [cytosol] | several | - | - | -
Taurine transport via ABC system | ATP [cytosol] + H2O [cytosol] + Taurine [extracellular space] -> ADP [cytosol] + H+ [cytosol] + Phosphate [cytosol] + Taurine [cytosol] | several | 3.6.3.36 | k141_144_28 | -
Thiamine transport via ABC system | ATP [cytosol] + H2O [cytosol] + Thiamin [extracellular space] -> ADP [cytosol] + H+ [cytosol] + Phosphate [cytosol] + Thiamin [cytosol] | several | - | k141_149_30 or k141_211_22 | -
Thiosulfate transport via ABC system | ATP [cytosol] + H2O [cytosol] + Thiosulfate [extracellular space] -> ADP [cytosol] + H+ [cytosol] + Phosphate [cytosol] + Thiosulfate [cytosol] | several | 3.6.3.25 | k141_45_37 | -
Tetradecanoate transport via proton symport | H+ [periplasm] + Tetradecanoate (n-C14:0) [periplasm] -> H+ [cytosol] + Tetradecanoate (n-C14:0) [cytosol] | several | - | - | -
Trithionate transport | Trithionate [extracellular space] -> Trithionate [periplasm] | several | - | - | -
L-valine transport via ABC system | ATP [cytosol] + H2O [cytosol] + L-Valine [extracellular space] -> ADP [cytosol] + H+ [cytosol] + Phosphate [cytosol] + L-Valine [cytosol] | several | - | k141_175_16 or k141_187_78 or k141_8_10 or k141_93_16 | -
Xylotriose ABC transport | ATP [cytosol] + H2O [cytosol] + Xylotriose [extracellular space] -> ADP [cytosol] + H+ [cytosol] + Phosphate [cytosol] + Xylotriose [cytosol] | several | - | k141_149_30 | -
Oligo-xylan ABC transport | ATP [cytosol] + H2O [cytosol] + Xylan (4 backbone units, 1 glcur side chain) [extracellular space] -> ADP [cytosol] + H+ [cytosol] + Phosphate [cytosol] + Xylan (4 backbone units, 1 glcur side chain) [cytosol] | several | - | k141_149_30 | -
Xylobiose ABC transport | ATP [cytosol] + H2O [cytosol] + Xylobiose [extracellular space] -> ADP [cytosol] + H+ [cytosol] + Phosphate [cytosol] + Xylobiose [cytosol] | several | - | k141_149_30 | -
D-xylose transport via ABC system | ATP [cytosol] + H2O [cytosol] + D-Xylose [extracellular space] -> ADP [cytosol] + H+ [cytosol] + Phosphate [cytosol] + D-Xylose [cytosol] | several | - | k141_149_30 or k141_21_40 | -
D-xylose transport in via proton symport | H+ [extracellular space] + D-Xylose [extracellular space] -> H+ [cytosol] + D-Xylose [cytosol] | several | - | k141_134_37 or k141_149_107 | -
Zinc transport via ABC system | ATP [cytosol] + H2O [cytosol] + Zinc [extracellular space] -> ADP [cytosol] + H+ [cytosol] + Phosphate [cytosol] + Zinc [cytosol] | several | 3.6.3.5 | k141_15_33 or k141_177_18 or k141_40_99 or (k141_125_47 and k141_40_99) or (k141_125_47 and k141_42_22) | -
Facilitated diffusion | Folate [extracellular space] -> Folate [cytosol] | several | - | k141_42_22 | -
Acetoin transport via ABC system | R Acetoin [extracellular space] + ATP [cytosol] + H2O [cytosol] -> R Acetoin [cytosol] + ADP [cytosol] + H+ [cytosol] + Phosphate [cytosol] | several | - | k141_15_19 or (k141_161_39 and k141_30_3) | -
Acetoin efflux  via ABC system | R Acetoin [cytosol] + ATP [cytosol] + H2O [cytosol] -> R Acetoin [extracellular space] + ADP [cytosol] + H+ [cytosol] + Phosphate [cytosol] | several | - | k141_161_39 and k141_30_3 | -
Choline transport via ABC system | ATP [cytosol] + Choline [extracellular space] + H2O [cytosol] -> ADP [cytosol] + Choline [cytosol] + H+ [cytosol] + Phosphate [cytosol] | several | - | k141_211_32 or (k141_171_12 and k141_211_32) | -
T00114b | ATP [cytosol] + Choline [cytosol] + H2O [cytosol] -> ADP [cytosol] + Choline [extracellular space] + H+ [cytosol] + Phosphate [cytosol] | several | - | k141_211_32 | -
Cobalt (Co+2) transport via diffusion (extracellular to cytoplasm) | Co2+ [cytosol] <-> Co2+ [extracellular space] | several | - | k141_177_24 or k141_17_16 | -
Cobalt transport via ABC system | ATP [cytosol] + Co2+ [extracellular space] + H2O [cytosol] -> ADP [cytosol] + Co2+ [cytosol] + H+ [cytosol] + Phosphate [cytosol] | several | - | k141_136_25 or k141_144_28 or k141_15_33 or (k141_15_33 and k141_42_22) | -
Copper transport via ABC system | ATP [cytosol] + Copper [extracellular space] + H2O [cytosol] -> ADP [cytosol] + Copper [cytosol] + H+ [cytosol] + Phosphate [cytosol] | several | 3.6.3.4 | k141_131_6 or k141_9_69 | -
Copper export via ATPase | ATP [cytosol] + Copper [cytosol] + H2O [cytosol] -> ADP [cytosol] + Copper [extracellular space] + H+ [cytosol] + Phosphate [cytosol] | several | 3.6.3.4 | k141_131_6 or k141_9_69 | -
D-methionine transport via ABC system | ATP [cytosol] + H2O [cytosol] + D-Methionine [extracellular space] -> ADP [cytosol] + H+ [cytosol] + D-Methionine [cytosol] + Phosphate [cytosol] | several | - | k141_171_12 or k141_187_78 or k141_211_32 or k141_25_20 or (k141_211_31 and k141_8_8) | -
Methionine antiporter | H+ [extracellular space] + D-Methionine [cytosol] -> H+ [cytosol] + D-Methionine [extracellular space] | several | - | k141_160_3 | -
Magnesium transport via ABC system | ATP [cytosol] + H2O [cytosol] + Magnesium [extracellular space] -> ADP [cytosol] + H+ [cytosol] + Magnesium [cytosol] + Phosphate [cytosol] | several | 3.6.3.2 | k141_177_24 | -
Magnesium transport in/out via permease (no H+) | Magnesium [cytosol] <-> Magnesium [extracellular space] | several | - | k141_125_8 or k141_177_24 or k141_17_16 | -
Manganese transport via ABC system | ATP [cytosol] + H2O [cytosol] + Manganese [extracellular space] -> ADP [cytosol] + H+ [cytosol] + Manganese [cytosol] + Phosphate [cytosol] | several | 3.6.3.35 | k141_211_22 or k141_40_99 or (k141_125_47 and k141_40_99) | -
Mn2t | 2 H+ [extracellular space] + Manganese [cytosol] -> 2 H+ [cytosol] + Manganese [extracellular space] | several | - | k141_214_5 | -
Manganese transport in via proton symport | H+ [extracellular space] + Manganese [extracellular space] -> H+ [cytosol] + Manganese [cytosol] | several | - | k141_214_5 | -
Molybdate transport via ABC system | ATP [cytosol] + H2O [cytosol] + Molybdate [extracellular space] -> ADP [cytosol] + H+ [cytosol] + Molybdate [cytosol] + Phosphate [cytosol] | several | 3.6.3.29 | k141_136_16 or k141_136_25 or k141_221_82 | -
T06232b | ATP [cytosol] + H2O [cytosol] + Molybdate [cytosol] -> ADP [cytosol] + H+ [cytosol] + Molybdate [extracellular space] + Phosphate [cytosol] | several | 3.6.3.29 | k141_136_25 | -
Nickel transport via ABC system | ATP [cytosol] + H2O [cytosol] + Nickel [extracellular space] -> ADP [cytosol] + H+ [cytosol] + Nickel [cytosol] + Phosphate [cytosol] | several | 3.6.3.24 | k141_187_78 | -
Nickel transport in/out via permease(noH+) | Nickel [cytosol] <-> Nickel [extracellular space] | several | - | k141_17_16 | -
D-ribose transport via ABC system | ATP [cytosol] + H2O [cytosol] + D-Ribose [extracellular space] -> ADP [cytosol] + H+ [cytosol] + Phosphate [cytosol] + D-Ribose [cytosol] | several | 3.6.3.17 | k141_149_30 or k141_21_40 | -
D ribose transport out via ABC system | ATP [cytosol] + H2O [cytosol] + D-Ribose [cytosol] -> ADP [cytosol] + H+ [cytosol] + Phosphate [cytosol] + D-Ribose [extracellular space] | several | - | k141_149_30 | -

Genes: k141_15_19, k141_161_39, k141_30_3, k141_45_25, k141_175_16, k141_187_78, k141_8_10, k141_93_16, k141_134_37, k141_195_66, k141_192_13, k141_8_8, k141_42_22, k141_134_18, k141_131_6, k141_177_18, k141_9_69, k141_5_11, k141_211_32, k141_171_12, k141_177_24, k141_17_16, k141_136_25, k141_144_28, k141_15_33, k141_84_68, k141_246_28, k141_124_6, k141_45_37, k141_45_38, k141_95_7, k141_21_11, k141_125_44, k141_130_12, k141_42_45, k141_118_4, k141_40_62, k141_195_40, k141_193_19, k141_167_77, k141_149_30, k141_211_31, k141_211_30, k141_211_22, k141_164_20, k141_149_107, k141_140_12, k141_140_13, k141_210_1, k141_140_14, k141_221_36, k141_171_150, k141_25_20, k141_160_3, k141_125_8, k141_40_99, k141_125_47, k141_214_5, k141_136_16, k141_221_82, k141_9_90, k141_9_91, k141_9_92, k141_9_94, k141_148_24, k141_52_36, k141_195_59, k141_84_70, k141_16_6, k141_171_164, k141_255_29, k141_255_30, k141_255_31, k141_255_32, k141_134_15, k141_177_19, k141_21_12, k141_21_13, k141_21_14, k141_21_40, k141_40_8

Subsystem: Transport